One subsystem of AGORA2 Escherichia coli p0305293 4, a genome-scale metabolic model of Escherichia coli p0305293 4, version 2.01: 8 reactions and 13 genes.

- L-3-Cyanoalanine + L-glutamate + proton <-> gamma-Glutamyl-beta-cyanoalanine + Water in the cytosol. (5-Glutamyl)-peptide:amino-acid 5-glutamyltransferase (EC 2.3.2.2), encoded by ECP03052934_RS20685. MetaNetX MNXR74185.
- L-3-Cyanoalanine + L-glutamate + 2 proton -> gamma-Glutamyl-3-aminopropiononitrile + Carbon dioxide + Water in the cytosol. (5-Glutamyl)-peptide:amino-acid 5-glutamyltransferase (EC 2.3.2.2), encoded by ECP03052934_RS20685. MetaNetX MNXR79647.
- L-cysteinylglycine + Water -> L-cysteine + Glycine in the cytosol. Alanyl Aminopeptidase (Cys-Gly) (EC 3.4.11.1, 3.4.11.2, 3.4.11.23, 3.4.13.-, 3.4.13.18), encoded by ECP03052934_RS02950 or ECP03052934_RS25145 or ECP03052934_RS15020 or ECP03052934_RS07140 or ECP03052934_RS03430 or ECP03052934_RS06565 or ECP03052934_RS15680 or (ECP03052934_RS25755 or ECP03052934_RS06565). Rhea 28786; KEGG R00899; MetaNetX MNXR95828.
- ATP + L-cysteine + L-glutamate -> ADP + gamma-L-Glutamyl-L-cysteine + proton + hydrogenphosphate in the cytosol. Gamma-Glutamylcysteine Synthetase (EC 6.3.2.2), encoded by ECP03052934_RS16400. Rhea 13288; KEGG R00894; MetaNetX MNXR100074.
- ATP + gamma-L-Glutamyl-L-cysteine + Glycine -> ADP + Reduced glutathione + proton + hydrogenphosphate in the cytosol. Glutathione Synthetase (EC 6.3.2.3), encoded by ECP03052934_RS18010. Rhea 13560; KEGG R00497; MetaNetX MNXR100450.
- 2 Reduced glutathione + Hydrogen peroxide -> Oxidized glutathione + 2 Water in the cytosol. Glutathione Peroxidase (EC 1.11.1.9), encoded by ECP03052934_RS11500. MetaNetX MNXR2828.
- 2 Reduced glutathione + Nicotinamide adenine dinucleotide phosphate <-> Oxidized glutathione + proton + Nicotinamide adenine dinucleotide phosphate - reduced in the cytosol. glutathione disulfide reductase (EC 1.8.1.7), encoded by ECP03052934_RS21000. MetaNetX MNXR2826.
- L-cysteinylglycine + L-glutamate -> Reduced glutathione + Water in the cytosol. Gamma-glutamyltransferase (EC 2.3.2.2), encoded by ECP03052934_RS20685. MetaNetX MNXR31648.

Subsystem: Glutathione metabolism